Pathway: Taurine and hypotaurine metabolism - Saccharolobus islandicus M.16.4
KEGG pathway sid00430
Organism: Saccharolobus islandicus M.16.4 (Prokaryotes > Archaea > Thermoproteota > Saccharolobus)
Projected from a reference pathway through KEGG orthologs, so not all of it need apply to this organism.
Class: Metabolism > Metabolism of other amino acids

Reactions
- 2-Oxoglutarate + Taurine => L-Glutamate + Sulfoacetaldehyde. Taurine + 2-Oxoglutarate <=> Sulfoacetaldehyde + L-Glutamate (R01684, EC 2.6.1.55). Catalysed by taurine---2-oxoglutarate transaminase: M164_2581.
- Taurine => 5-L-Glutamyl-taurine. (5-L-Glutamyl)-peptide + Taurine <=> Peptide + 5-L-Glutamyl-taurine (R01687, EC 2.3.2.2). Catalysed by gamma-glutamyltranspeptidase / glutathione hydrolase: M164_2147.
